Cysteine and methionine metabolism in Saccharomyces cerevisiae S288C
Subsystem of The Consensus Genome-Scale Metabolic Model of Yeast (hongzhonglu/digital_cell_course), a genome-scale metabolic model of Saccharomyces cerevisiae S288C. It holds 20 reactions and 23 genes.

1. 5'-methylthioadenosine phosphorylase (r_0075), EC 2.4.2.28
   5'-S-methyl-5'-thioadenosine + phosphate → adenine + S-methyl-5-thio-alpha-D-ribose 1-phosphate  (cytoplasm)
   Genes: MEU1
   Evidence: PMID 14506228

2. 5-methylthioribose-1-phosphate isomerase (r_0087)
   S-methyl-5-thio-alpha-D-ribose 1-phosphate ⇌ S-methyl-5-thio-D-ribulose 1-phosphate  (cytoplasm)
   Genes: MRI1
   Evidence: PMID 14506228

3. 5-methylthio-5-deoxy-D-ribulose 1-phosphate dehydratase (r_0086)
   S-methyl-5-thio-D-ribulose 1-phosphate → 5-(methylsulfanyl)-2,3-dioxopentyl phosphate + H2O  (cytoplasm)
   Genes: MDE1
   Evidence: PMID 14506228
   Note: MetaNetX ID curated (PR #220)

4. 2,3-diketo-5-methylthio-1-phosphopentane degradation reaction (r_0013), EC 1.13.11.54, 3.1.3.77
   5-(methylsulfanyl)-2,3-dioxopentyl phosphate + 3 H2O → 4-methylthio-2-oxobutanoate + formate + 6 H+ + phosphate  (cytoplasm)
   Genes: UTR4 and ADI1
   Evidence: PMID 14506228

5. 2-keto-4-methylthiobutyrate transamination (r_0026)
   4-methylthio-2-oxobutanoate + L-glutamate → 2-oxoglutarate + L-methionine  (cytoplasm)
   Genes: BAT1 or BAT2 or ARO8 or ARO9
   Evidence: PMID 14506228

6. 2-aminobutanoate:2-oxoglutarate aminotransferase (r_4355), EC 2.6.1.42
   2-oxobutanoate + L-glutamate ⇌ 2-oxoglutarate + 2-aminobutanoate  (cytoplasm)
   Note: added after the Biolog update (PR #149); 2-aminobutanoate_N Source

7. methionine adenosyltransferase (r_0726), EC 2.5.1.6
   ATP + H2O + L-methionine → diphosphate + phosphate + S-adenosyl-L-methionine  (cytoplasm)
   Genes: SAM2 or SAM1
   Evidence: PMID 194884

8. N-Acyl-Aliphatic-L-Amino Acid Amidohydrolase (r_4397), EC 3.5.1.14
   H2O + N(alpha)-acetyl-L-methionine ⇌ acetate + L-methionine  (cytoplasm)
   Note: added after the Biolog update (PR #149); N(alpha)-acetyl-L-methionine_S Source

9. adenosylhomocysteinase (r_0144), EC 3.3.1.1
   H2O + S-adenosyl-L-homocysteine → adenosine + L-homocysteine  (cytoplasm)
   Genes: SAH1
   Evidence: PMID 15556636

10. 5-methyltetrahydropteroyltriglutamate-homocysteine S-methyltransferase (r_0085), EC 2.1.1.14
   5-methyltetrahydropteroyltri-L-glutamic acid + L-homocysteine → L-methionine + tetrahydropteroyltri-L-glutamic acid  (cytoplasm)
   Genes: MET6
   Evidence: PMID 3542720

11. methionine synthase (r_0727), EC 2.1.1.14
   5-methyltetrahydrofolate + L-homocysteine → L-methionine + THF  (cytoplasm)
   Genes: MET6
   Evidence: PMID 16083849
   Note: model.S(601,584) curated (PR #222)

12. Iron sulfur cluster assembly protein 2, mitochondrial (Iron sulfur cluster scaffold protein 2) (r_4325)
   S-sulfanyl-[L-cysteine desulfurase] + [disordered-form [Fe-S] cluster scaffold protein] → S-sulfanyl-[cysteine desulfurase]-[disordered-form scaffold protein] complex  (mitochondrion)
   Genes: ISU2 or ISU1
   Note: added after new annotation (PR #142)

13. 3-Sulfino-L-alanine 4-carboxy-lyase (r_4374), EC 3.13.1.-
   H2O + 3-sulfino-L-alanine → H+ + L-alanine + sulphite  (cytoplasm)
   Note: added after the Biolog update (PR #149); rhea:28278;3-sulfino-L-alanine_S Source | model.S(601,3735) curated (PR #222)

14. Amino-Acid N-Acetyltransferase (r_4380)
   CoA + H+ + N-acetyl-L-cysteine ⇌ acetyl-CoA + L-cysteine  (cytoplasm)
   Note: added after the Biolog update (PR #149); bigg:RE2223M;N-acetyl-L-cysteine_S Source

15. homoserine O-trans-acetylase (r_0549), EC 2.3.1.31
   acetyl-CoA + L-homoserine → CoA + O-acetyl-L-homoserine  (cytoplasm)
   Genes: MET2
   Evidence: PMID 16232856

16. O-acetylhomoserine (thiol)-lyase (r_0813), EC 2.5.1.47, 2.5.1.49
   hydrogen sulfide + O-acetyl-L-homoserine → acetate + L-homocysteine  (cytoplasm)
   Genes: MET17
   Evidence: PMID 15042590
   Note: model.S(601,655) curated (PR #222)

17. serine O-acetyltransferase (r_0992)
   acetyl-CoA + L-serine → CoA + O-acetyl-L-serine  (cytoplasm)
   Genes: ARD1 and NAT1 and NAT5
   Evidence: PMID 8335636

18. O-succinylhomoserine lyase (L-cysteine) (r_0815), EC 4.4.1.1
   L-cysteine + O-succinyl-L-homoserine ⇌ H+ + L-cystathionine + succinate  (cytoplasm)
   Genes: HSU1 or YML082W or CYS3
   Evidence: PMID 8511969

19. cystathionine g-lyase (r_0310), EC 4.4.1.1
   H2O + L-cystathionine → 2-oxobutanoate + ammonium + L-cysteine  (cytoplasm)
   Genes: CYS3
   Evidence: PMID 1577698

20. L-cysteate bisulfite-lyase (deaminating) (r_4411), EC 4.4.1.25
   H2O + L-cysteate → ammonium + H+ + pyruvate + sulphite  (cytoplasm)
   Note: added after the Biolog update (PR #149); rhea:13441;L-cysteate_S Source | model.S(601,3772) curated (PR #222)